Peptidoglycan biosynthesis in Streptococcus sp. FDAARGOS_522
Subsystem of 2420310.3 (emmamglass/PATHGENN), a genome-scale metabolic model of Streptococcus sp. FDAARGOS_522. It holds 7 reactions and 11 genes.
The model file names no subsystems; reactions are grouped by the subsystem or pathway that their identifiers have in BiGG, VMH, KEGG or MetaCyc, so a group may be only a fragment of its pathway.
Gene identifiers with a prefix, such as sag:SAG0138, appear to be sequence matches in KEGG and can belong to other species.

1. Undecaprenyl-diphosphate phosphohydrolase, EC 3.6.1.27
   Bactoprenyl diphosphate + H2O -> Undecaprenylphosphate + Phosphate + 2 H+  (cytosol)
   Genes: sag:SAG0138 or sagm:BSA_14830 or psed:DM292_00360 or pdm:ADU72_1876

2. Udpmurac(Oyl-L-Ala-D-Gamma-Glu-L-Lys-D-Ala-D-Ala):Undecaprenyl-Phosphate Phospho-N-Acetylmuramoyl-Pentapeptide-Transferase, EC 2.7.8.13
   UDPMurAc(oyl-L-Ala-D-gamma-Glu-L-Lys-D-Ala-D-Ala) + Undecaprenylphosphate <-> MurAc(oyl-L-Ala-D-gamma-Glu-L-Lys-D-Ala-D-Ala)-diphospho- undecaprenol + UMP  (cytosol)
   Genes: sag:SAG0288

3. Udp-N-Acetylmuramoyl-L-Alanyl-Gamma-D-Glutamyl-Meso-2,6-Diaminopimeloyl-D-Alanyl-D-Alanine:Undecaprenyl-Phosphate Phospho-N-Acetylmuramoyl-Pentapeptide-Transferase, EC 2.7.8.13
   Undecaprenylphosphate + UDP-N-acetylmuramoyl-L-alanyl-D-glutamyl-6-carboxy-L-lysyl-D-alanyl- D-alanine <-> UMP + Undecaprenyl-diphospho-N-acetylmuramoyl-L-alanyl-D-glutamyl-meso-2-6-diaminopimeloyl-D-alanyl-D-alanine  (cytosol)
   Genes: sag:SAG0288

4. Udp-N-Acetyl-D-Glucosamine:Undecaprenyl-Diphospho-N-Acetylmuramoyl-L-Alanyl-Gamma-D-Glutamyl-Meso-2,6-Diaminopimeloyl-D-Alanyl-D-Alanine 4-Beta-N-Acetylglucosaminlytransferase, EC 2.4.1.227
   Undecaprenyl-diphospho-N-acetylmuramoyl-L-alanyl-D-glutamyl-meso-2-6-diaminopimeloyl-D-alanyl-D-alanine + UDP-N-acetylglucosamine <-> Undecaprenyl-diphospho-N-acetylmuramoyl--N-acetylglucosamine-L-ala-D-glu-meso-2-6-diaminopimeloyl-D-ala-D-ala + UDP  (cytosol)
   Genes: sag:SAG0476

5. Udp-N-Acetyl-D-Glucosamine:N-Acetyl-Alpha-D-Muramyl(Oyl-L-Ala-Gamma-D-Glu-L-Lys-D-Ala-D-Ala)-Diphosphoundecaprenol 4-Beta-N-Acetylglucosaminlytransferase, EC 2.4.1.227
   MurAc(oyl-L-Ala-D-gamma-Glu-L-Lys-D-Ala-D-Ala)-diphospho- undecaprenol + UDP-N-acetylglucosamine <-> Undecaprenyl-diphospho-N-acetylmuramoyl-(N-acetylglucosamine)-L-alanyl-gamma-D-glutamyl-L-lysyl-D-alanyl-D-alanine + UDP  (cytosol)
   Genes: sag:SAG0476

6. Udp-N-Acetylmuramoyl-L-Alanyl-D-Glutamate:L-Lysine Gamma-Ligase (Adp-Forming), EC 6.3.2.7
   L-Lysine + UDP-N-acetylmuramoyl-L-alanyl-D-glutamate + ATP -> UDP-N-acetylmuramoyl-L-alanyl-D-glutamyl-L-lysine + ADP + Phosphate + H+  (cytosol)
   Genes: sak:SAK_1424

7. Udp-N-Acetylmuramoyl-L-Alanyl-D-Glutamyl-L-Lysine:Alanyl-D-Alanine Ligase (Adp-Forming), EC 6.3.2.10
   UDP-N-acetylmuramoyl-L-alanyl-D-glutamyl-L-lysine + ATP + Ala-Ala <-> UDP-N-acetylmuramoyl-L-alanyl-D-glutamyl-L-lysyl-D-alanyl-D-alanine + ADP + Phosphate + H+  (cytosol)
   Genes: halk:CUU95_12670 or slac:SKTS_14590 or sag:SAG0768 or hmo:HM1_1592